One subsystem of Gut microbiome atlas model msp_0015, a genome-scale metabolic model of Roseburia faecis (metagenomic species pangenome msp_0015): 3 reactions.
The model file names no subsystems; reactions are grouped by the subsystem or pathway that their identifiers have in BiGG, VMH, KEGG or MetaCyc, so a group may be only a fragment of its pathway.

1. myo-Inositol 4-phosphate phosphahydrolase, EC 3.1.3.25
   H2O + Inositol 4-phosphate → Phosphate + H+ + L-Inositol  (cytosol)

2. 1-Phosphatidyl-D-myo-inositol inositolphosphohydrolase, EC 3.1.4.3, 4.6.1.13
   H2O + 1-Phosphatidyl-myo-inositol → Inositol 1-phosphate + 1,2-Diacyl-sn-glycerol  (cytosol)

3. myo-Inositol 1-phosphate phosphahydrolase, EC 3.1.3.25
   H2O + Inositol 1-phosphate → Phosphate + H+ + L-Inositol  (cytosol)

Subsystem: Inositol phosphate metabolism